SRR9220558.asm1 (Gibbons-Lab/2021_microbiome_course_data): Xylan Metabolism
Organism: an organism or community that the file does not name
4 reactions and 1 gene.
The model file names no subsystems; reactions are grouped by the subsystem or pathway that their identifiers have in BiGG, VMH, KEGG or MetaCyc, so a group may be only a fragment of its pathway.

- H2O + Xylan (4 backbone units, 1 glcur side chain) <=> D-Glucuronate + Xylotetraose in the cytosol. Alpha-glucuronidase, de-branching xylan, no gene assigned.
- 3 H2O + Xylotetraose <=> 4 D-Xylose in the cytosol. Exo-xylosidase, encoded by k141_95_118.
- 2 H2O + Xylotriose <=> 3 D-Xylose in the cytosol. Exo-xylosidase, encoded by k141_95_118.
- H2O + Xylobiose <=> 2 D-Xylose in the cytosol. Exo-xylosidase, encoded by k141_95_118.